Cardiolipin Biosynthesis CL(a-13:0/i-24:0/i-13:0/i-19:0)[rac] (SMP0536652)

Organism: Mus musculus
Category: Metabolite Pathway / Metabolic

Summary
Cardiolipin (CL) is an important component of the inner mitochondrial membrane where it constitutes about 20% of the total lipid composition. It is essential for the optimal function of numerous enzymes that are involved in mitochondrial energy metabolism (Wikipedia). Cardiolipin biosynthesis occurs mainly in the mitochondria, but there also exists an alternative synthesis route for CDP-diacylglycerol that takes place in the endoplasmic reticulum. This second route may supplement this pathway. All membrane-localized enzymes are coloured dark green in the image. First, dihydroxyacetone phosphate (or glycerone phosphate) from glycolysis is used by the cytosolic enzyme glycerol-3-phosphate dehydrogenase [NAD(+)] to synthesize sn-glycerol 3-phosphate. Second, the mitochondrial outer membrane enzyme glycerol-3-phosphate acyltransferase esterifies an acyl-group to the sn-1 position of sn-glycerol 3-phosphate to form 1-acyl-sn-glycerol 3-phosphate (lysophosphatidic acid or LPA). Third, the enzyme 1-acyl-sn-glycerol-3-phosphate acyltransferase converts LPA into phosphatidic acid (PA or 1,2-diacyl-sn-glycerol 3-phosphate) by esterifying an acyl-group to the sn-2 position of the glycerol backbone. PA is then transferred to the inner mitochondrial membrane to continue cardiolipin synthesis. Fourth, magnesium-dependent phosphatidate cytidylyltransferase catalyzes the conversion of PA into CDP-diacylglycerol. Fifth, CDP-diacylglycerol--glycerol-3-phosphate 3-phosphatidyltransferase synthesizes phosphatidylglycerophosphate (PGP). Sixth, phosphatidylglycerophosphatase and protein-tyrosine phosphatase dephosphorylates PGP to form phosphatidylglycerol (PG). Last, cardiolipin synthase catalyzes the synthesis of cardiolipin by transferring a phosphatidyl group from a second CDP-diacylglycerol to PG. It requires a divalent metal cation cofactor.

Reactions among these elements
1. Dihydroxyacetone phosphate + NADH => Glycerol 3-phosphate + NAD; catalysed by Glycerol-3-phosphate dehydrogenase [NAD(+)], cytoplasmic (Gpd1)
2. Anteisotridecanoyl-CoA + Glycerol 3-phosphate => Coenzyme A + LysoPA(a-13:0/0:0); catalysed by Glycerol-3-phosphate acyltransferase
3. LysoPA(a-13:0/0:0) + Isotetracosanoyl-CoA => PA(a-13:0/i-24:0) + Coenzyme A; catalysed by 1-Acyl-sn-glycerol-3-phosphate acyltransferase epsilon
4. Cytidine triphosphate + PA(a-13:0/i-24:0) => Pyrophosphate + CDP-DG(a-13:0/i-24:0); catalysed by Phosphatidate cytidylyltransferase 2
5. CDP-DG(a-13:0/i-24:0) + Glycerol 3-phosphate => PGP(a-13:0/i-24:0) + Cytidine monophosphate; catalysed by CDP-diacylglycerol--glycerol-3-phosphate 3-phosphatidyltransferase, mitochondrial

Proteins
Glycerol-3-phosphate dehydrogenase [NAD(+)], cytoplasmic (Gpd1, P13707); Glycerol-3-phosphate dehydrogenase [NAD(+)], cytoplasmic (Gpd1, Q5DTS5); 1-Acyl-sn-glycerol-3-phosphate acyltransferase epsilon (Agpat5, Q9D1E8); 1-acyl-sn-glycerol-3-phosphate acyltransferase epsilon (Agpat5, Q8CGN6); Phosphatidate cytidylyltransferase 2 (Cds2, Q99L43); Phosphatidate cytidylyltransferase 2 (Cds2, Q6NSU1); CDP-diacylglycerol--glycerol-3-phosphate 3-phosphatidyltransferase, mitochondrial (Pgs1, Q8BHF7); CDP-diacylglycerol--glycerol-3-phosphate 3-phosphatidyltransferase, mitochondrial (Pgs1, Q8R4R7); Phosphatidylglycerophosphatase and protein-tyrosine phosphatase 1 (Ptpmt1, Q66GT5); Phosphatidylglycerophosphatase and protein-tyrosine phosphatase 1 (Ptpmt1, Q9D622); Glycerol-3-phosphate acyltransferase; Cardiolipin synthase

Genes in the diagram
Gpam, Crls1

Metabolites
Anteisotridecanoyl-CoA; CDP-DG(a-13:0/i-24:0); CDP-DG(i-13:0/i-19:0); Coenzyme A; Cytidine monophosphate; Cytidine triphosphate; Dihydroxyacetone phosphate; Glycerol 3-phosphate; Hydrogen Ion; Isotetracosanoyl-CoA; LysoPA(a-13:0/0:0); NAD; NADH; PA(a-13:0/i-24:0); PG(16:0/16:0); PGP(a-13:0/i-24:0); Phosphate; Pyrophosphate; Water

References
PMID 3027100, PMID 3755721, PMID 3015943, PMID 1721057, PMID 16682971, PMID 16141072